Tyrosine metabolism in Escherichia coli DEC2D
Subsystem of AGORA2 Escherichia coli DEC2D, a genome-scale metabolic model of Escherichia coli DEC2D, version 2.01. It holds 10 reactions and 24 genes.

1. 3, 4-Dihydroxyphenylethyleneglycol:NAD+ Oxidoreductase, EC 1.1.1.1
   3,4-Dihydroxymandelaldehyde + H+ + NADH ⇌ 3,4-Dihydroxyphenylethyleneglycol + NAD+  (cytosol)
   Genes: BE94_RS02285 or WP_000645206.1 or WP_001058802.1 or BE94_RS20665 or BE94_RS15235 or BE94_RS04005 or WP_000234753.1 or BE94_RS00135 or WP_012578983.1 or BE94_RS19220 or WP_000737367.1 or BE94_RS16065

2. Arogenate dehydrogenase (NAD+), EC 1.3.1.43
   L-Arogenate + NAD+ ⇌ CO2 + NADH + L-tyrosine  (cytosol)
   Genes: 868141.3.3161_10_23.peg

3. 2-iminoacetate synthase
   S-Adenosyl-L-methionine + NADPH + L-tyrosine ⇌ 5-Deoxyadenosine + H+ + Iminoglycine + L-methionine + NADP+ + p-Cresol  (cytosol)
   Genes: 868141.3.4737.peg

4. Tyrosine Transaminase, EC 2.6.1.1, 2.6.1.5, 2.6.1.57, 2.6.1.9
   2-Oxoglutarate + L-tyrosine ⇌ 3-(4-hydroxyphenyl)pyruvate + L-glutamate  (cytosol)
   Genes: 868141.3.1226_16_21.peg or 868141.3.1226_16_21.peg or 868141.3.2494_20.peg or 868141.3.3224_21.peg or 868141.3.3225_21.peg or 868141.3.4768_16.peg

5. 4-Hydroxyphenylpyruvate:Oxygen Oxidoreductase, EC 1.13.11.27
   3-(4-hydroxyphenyl)pyruvate + O2 → CO2 + homogentisate  (cytosol)
   Genes: BE94_RS00450 or BE94_RS00450

6. 4-Hydroxyphenylpyruvate:oxygen oxidoreductase (decarboxylating)
   2 3-(4-hydroxyphenyl)pyruvate + O2 → 2 4-hydroxyphenylacetate + 2 CO2  (cytosol)
   Genes: WP_000815375.1

7. 3-Maleylpyruvate cis-trans-isomerase
   Maleylpyruvate ⇌ 3-Fumarylpyruvate  (cytosol)
   Genes: WP_000861331.1

8. prephenate dehydrogenase, EC 1.3.1.12
   NAD+ + Prephenate → 3-(4-hydroxyphenyl)pyruvate + CO2 + NADH  (cytosol)
   Genes: 868141.3.3161_10_23.peg

9. PrephenateNADP+ oxidoreductase(decarboxylating), EC 1.3.1.13
   NADP+ + Prephenate → 3-(4-hydroxyphenyl)pyruvate + CO2 + NADPH  (cytosol)
   Genes: BE94_RS08930

10. ATP:[protein]-L-tyrosine O-phosphotransferase (receptor-type)
   ATP + H+ + Protein tyrosine ⇌ Protein Tyrosine Phosphate + ADP  (cytosol)
   Genes: WP_000105780.1